SRR9274844.asm1 (Gibbons-Lab/2021_microbiome_course_data): Lipids
Organism: an organism or community that the file does not name
9 reactions and 12 genes.
The model file names no subsystems; reactions are grouped by the subsystem or pathway that their identifiers have in BiGG, VMH, KEGG or MetaCyc, so a group may be only a fragment of its pathway.

1. Acetyl CoA C acyltransferase  decanoyl CoA, EC 2.3.1.16
   Acetyl-CoA + Decanoyl CoA <-> 3-Oxododecanoyl-CoA + CoA  (cytosol)
   Genes: k141_473_93

2. Acetyl CoA C acyltransferase  dodecanoyl CoA
   Acetyl-CoA + Dodecanoyl CoA n C120CoA <-> 3-Oxotetradecanoyl-CoA + CoA  (cytosol)
   Genes: k141_473_93

3. Acyl CoA dehydrogenase  decanoyl CoA, EC 1.3.99.3
   Decanoyl CoA + NAD+ <-> Trans-Dec-2-enoyl-CoA + H+ + NADH  (cytosol)
   Genes: k141_1653_72

4. Acyl CoA dehydrogenase  dodecanoyl CoA
   Dodecanoyl CoA n C120CoA + NAD+ <-> H+ + NADH + Trans Dodec 2 enoyl CoA  (cytosol)
   Genes: k141_1653_72

5. 3 hydroxyacyl CoA dehydratase  3 hydroxydodecanoyl CoA, EC 4.2.1.17, 4.2.1.74
   (S)-3-Hydroxydodecanoyl-CoA <-> H2O + Trans Dodec 2 enoyl CoA  (cytosol)
   Genes: k141_1762_37 or k141_510_6

6. Acyl-CoA dehydrogenase (hexadecanoyl-CoA)
   NAD+ + Palmitoyl-CoA (n-C16:0CoA) <-> H+ + Trans-Hexadec-2-enoyl-CoA + NADH  (cytosol)
   Genes: k141_1653_72 or k141_173_20

7. 3 hydroxyacyl CoA dehydratase  3 hydroxybutanoyl CoA, EC 4.2.1.150, 4.2.1.17, 4.2.1.55
   S 3 Hydroxybutyryl CoA <-> Crotonoyl-CoA + H2O  (cytosol)
   Genes: k141_1762_37 or k141_510_6

8. 3 hydroxyacyl CoA dehydrogenase
   3-Hydroxy-2-methylpropanoate + NAD+ -> H+ + S Methylmalonate semialdehyde + NADH  (cytosol)

9. B-ketoacyl synthetase (n-C14:0), EC 2.3.1.41
   Acetyl-CoA + 17 H+ + 6 Malonyl CoA + 12 NADPH -> 6 CO2 + 7 CoA + 5 H2O + 12 NADP+ + Tetradecanoate (n-C14:0)  (cytosol)
   Genes: (k141_1031_14 and k141_1031_15 and k141_1031_16 and k141_1182_3 and k141_1579_17) or (k141_1031_14 and k141_1031_15 and k141_1031_16 and k141_1031_17 and k141_1182_3 and k141_570_5)